One subsystem of blankName (saracardoso/Metabolic_Models), a genome-scale metabolic model of Homo sapiens: 59 reactions and 22 genes.

reaction | equation | compartment | EC | gene rule | PMID
MAR07335 | CMP-N-acetylneuraminate + l2fn2m2masn => CMP + H+ + keratan sulfate I biosynthesis, precursor 1 | Golgi apparatus | 2.4.99.6 | ST3GAL4 or ST3GAL3 | -
MAR07336 | keratan sulfate I biosynthesis, precursor 1 + UDP-N-acetylglucosamine => H+ + keratan sulfate I biosynthesis, precursor 2 + UDP | Golgi apparatus | - | B3GNT7 or B3GNT2 or B4GAT1 or QTGAL or B3GNT4 or B3GNT8 or B3GNT3 | -
MAR07337 | keratan sulfate I biosynthesis, precursor 2 + UDP-galactose => H+ + keratan sulfate I biosynthesis, precursor 3 + UDP | Golgi apparatus | - | B4GALT1 or B4GALT2 or B4GALT5 or B4GALT3 | -
MAR07338 | keratan sulfate I biosynthesis, precursor 3 + UDP-N-acetylglucosamine => H+ + keratan sulfate I biosynthesis, precursor 4 + UDP | Golgi apparatus | - | B3GNT7 or B3GNT2 or B4GAT1 or QTGAL or B3GNT4 or B3GNT8 or B3GNT3 | -
MAR07339 | keratan sulfate I biosynthesis, precursor 4 + PAPS => H+ + keratan sulfate I biosynthesis, precursor 5 + PAP | Golgi apparatus | 2.8.2.- | CHST5 or CHST4 or CHST2 or CHST6 | -
MAR07340 | keratan sulfate I biosynthesis, precursor 5 + UDP-galactose => H+ + keratan sulfate I biosynthesis, precursor 6 + UDP | Golgi apparatus | - | B4GALT1 or B4GALT2 or B4GALT5 or B4GALT3 | -
MAR07341 | keratan sulfate I biosynthesis, precursor 6 + UDP-N-acetylglucosamine => H+ + keratan sulfate I biosynthesis, precursor 7 + UDP | Golgi apparatus | - | B3GNT7 or B3GNT2 or B4GAT1 or QTGAL or B3GNT4 or B3GNT8 or B3GNT3 | -
MAR07342 | keratan sulfate I biosynthesis, precursor 7 + PAPS => H+ + keratan sulfate I biosynthesis, precursor 8 + PAP | Golgi apparatus | 2.8.2.- | CHST5 or CHST4 or CHST2 or CHST6 | -
MAR07343 | keratan sulfate I biosynthesis, precursor 8 + UDP-galactose => H+ + keratan sulfate I biosynthesis, precursor 9 + UDP | Golgi apparatus | - | B4GALT1 or B4GALT2 or B4GALT5 or B4GALT3 | -
MAR07344 | keratan sulfate I biosynthesis, precursor 9 + UDP-N-acetylglucosamine => H+ + keratan sulfate I biosynthesis, precursor 10 + UDP | Golgi apparatus | - | B3GNT7 or B3GNT2 or B4GAT1 or QTGAL or B3GNT4 or B3GNT8 or B3GNT3 | -
MAR07345 | keratan sulfate I biosynthesis, precursor 10 + PAPS => H+ + keratan sulfate I biosynthesis, precursor 11 + PAP | Golgi apparatus | 2.8.2.- | CHST5 or CHST4 or CHST2 or CHST6 | -
MAR07346 | keratan sulfate I biosynthesis, precursor 11 + UDP-galactose => H+ + keratan sulfate I biosynthesis, precursor 12 + UDP | Golgi apparatus | - | B4GALT1 or B4GALT2 or B4GALT5 or B4GALT3 | -
MAR07347 | keratan sulfate I biosynthesis, precursor 12 + UDP-N-acetylglucosamine => H+ + keratan sulfate I biosynthesis, precursor 13 + UDP | Golgi apparatus | - | B3GNT7 or B3GNT2 or B4GAT1 or QTGAL or B3GNT4 or B3GNT8 or B3GNT3 | -
MAR07348 | keratan sulfate I biosynthesis, precursor 13 + PAPS => H+ + keratan sulfate I biosynthesis, precursor 14 + PAP | Golgi apparatus | 2.8.2.- | CHST5 or CHST4 or CHST2 or CHST6 | -
MAR07349 | keratan sulfate I biosynthesis, precursor 14 + UDP-galactose => H+ + keratan sulfate I biosynthesis, precursor 15 + UDP | Golgi apparatus | - | B4GALT1 or B4GALT2 or B4GALT5 or B4GALT3 | -
MAR07350 | keratan sulfate I biosynthesis, precursor 15 + UDP-N-acetylglucosamine => H+ + keratan sulfate I biosynthesis, precursor 16 + UDP | Golgi apparatus | - | B3GNT7 or B3GNT2 or B4GAT1 or QTGAL or B3GNT4 or B3GNT8 or B3GNT3 | -
MAR07351 | keratan sulfate I biosynthesis, precursor 16 + PAPS => H+ + keratan sulfate I biosynthesis, precursor 17 + PAP | Golgi apparatus | 2.8.2.- | CHST5 or CHST4 or CHST2 or CHST6 | -
MAR07352 | keratan sulfate I biosynthesis, precursor 17 + UDP-galactose => H+ + keratan sulfate I biosynthesis, precursor 18 + UDP | Golgi apparatus | - | B4GALT1 or B4GALT2 or B4GALT5 or B4GALT3 | -
MAR07353 | keratan sulfate I biosynthesis, precursor 18 + UDP-N-acetylglucosamine => H+ + keratan sulfate I biosynthesis, precursor 19 + UDP | Golgi apparatus | - | B3GNT7 or B3GNT2 or B4GAT1 or QTGAL or B3GNT4 or B3GNT8 or B3GNT3 | -
MAR07354 | keratan sulfate I biosynthesis, precursor 19 + PAPS => H+ + keratan sulfate I biosynthesis, precursor 20 + PAP | Golgi apparatus | 2.8.2.- | CHST5 or CHST4 or CHST2 or CHST6 | -
MAR07355 | keratan sulfate I biosynthesis, precursor 20 + UDP-galactose => H+ + keratan sulfate I biosynthesis, precursor 21 + UDP | Golgi apparatus | - | B4GALT1 or B4GALT2 or B4GALT5 or B4GALT3 | -
MAR07356 | keratan sulfate I biosynthesis, precursor 21 + UDP-N-acetylglucosamine => H+ + keratan sulfate I biosynthesis, precursor 22 + UDP | Golgi apparatus | - | B3GNT7 or B3GNT2 or B4GAT1 or QTGAL or B3GNT4 or B3GNT8 or B3GNT3 | -
MAR07357 | keratan sulfate I biosynthesis, precursor 22 + PAPS => H+ + keratan sulfate I biosynthesis, precursor 23 + PAP | Golgi apparatus | 2.8.2.- | CHST5 or CHST4 or CHST2 or CHST6 | -
MAR07358 | keratan sulfate I biosynthesis, precursor 23 + UDP-galactose => H+ + keratan sulfate I biosynthesis, precursor 24 + UDP | Golgi apparatus | - | B4GALT1 or B4GALT2 or B4GALT5 or B4GALT3 | -
MAR07359 | keratan sulfate I biosynthesis, precursor 24 + UDP-N-acetylglucosamine => H+ + keratan sulfate I biosynthesis, precursor 25 + UDP | Golgi apparatus | - | B3GNT7 or B3GNT2 or B4GAT1 or QTGAL or B3GNT4 or B3GNT8 or B3GNT3 | -
MAR07360 | keratan sulfate I biosynthesis, precursor 25 + PAPS => H+ + keratan sulfate I biosynthesis, precursor 26 + PAP | Golgi apparatus | 2.8.2.- | CHST5 or CHST4 or CHST2 or CHST6 | -
MAR07361 | keratan sulfate I biosynthesis, precursor 26 + UDP-galactose => H+ + keratan sulfate I biosynthesis, precursor 27 + UDP | Golgi apparatus | - | B4GALT1 or B4GALT2 or B4GALT5 or B4GALT3 | -
MAR07362 | keratan sulfate I biosynthesis, precursor 27 + UDP-N-acetylglucosamine => H+ + keratan sulfate I biosynthesis, precursor 28 + UDP | Golgi apparatus | - | B3GNT7 or B3GNT2 or B4GAT1 or QTGAL or B3GNT4 or B3GNT8 or B3GNT3 | -
MAR07363 | keratan sulfate I biosynthesis, precursor 28 + PAPS => H+ + keratan sulfate I biosynthesis, precursor 29 + PAP | Golgi apparatus | 2.8.2.- | CHST5 or CHST4 or CHST2 or CHST6 | -
MAR07364 | keratan sulfate I biosynthesis, precursor 29 + UDP-galactose => H+ + keratan sulfate I biosynthesis, precursor 30 + UDP | Golgi apparatus | - | B4GALT1 or B4GALT2 or B4GALT5 or B4GALT3 | -
MAR07365 | keratan sulfate I biosynthesis, precursor 30 + UDP-N-acetylglucosamine => H+ + keratan sulfate I biosynthesis, precursor 31 + UDP | Golgi apparatus | - | B3GNT7 or B3GNT2 or B4GAT1 or QTGAL or B3GNT4 or B3GNT8 or B3GNT3 | -
MAR07366 | keratan sulfate I biosynthesis, precursor 31 + PAPS => H+ + keratan sulfate I biosynthesis, precursor 32 + PAP | Golgi apparatus | 2.8.2.- | CHST5 or CHST4 or CHST2 or CHST6 | -
MAR07367 | keratan sulfate I biosynthesis, precursor 32 + UDP-galactose => H+ + keratan sulfate I biosynthesis, precursor 33 + UDP | Golgi apparatus | - | B4GALT1 or B4GALT2 or B4GALT5 or B4GALT3 | -
MAR07368 | keratan sulfate I biosynthesis, precursor 33 + UDP-N-acetylglucosamine => H+ + keratan sulfate I biosynthesis, precursor 34 + UDP | Golgi apparatus | - | B3GNT7 or B3GNT2 or B4GAT1 or QTGAL or B3GNT4 or B3GNT8 or B3GNT3 | -
MAR07369 | keratan sulfate I biosynthesis, precursor 34 + PAPS => H+ + keratan sulfate I biosynthesis, precursor 35 + PAP | Golgi apparatus | 2.8.2.- | CHST5 or CHST4 or CHST2 or CHST6 | -
MAR07370 | keratan sulfate I biosynthesis, precursor 35 + UDP-galactose => H+ + keratan sulfate I biosynthesis, precursor 36 + UDP | Golgi apparatus | - | B4GALT1 or B4GALT2 or B4GALT5 or B4GALT3 | -
MAR07371 | keratan sulfate I biosynthesis, precursor 36 + PAPS => H+ + keratan sulfate I + PAP | Golgi apparatus | 2.8.2.17, 2.8.2.21 | CHST3 or CHST7 or CHST1 | -
MAR07442 | CMP-N-acetylneuraminate + core 2 => CMP + H+ + keratan sulfate II biosynthesis, precursor 1 | Golgi apparatus | 2.4.99.4 | ST3GAL1 or ST3GAL4 or ST3GAL2 | -
MAR07443 | keratan sulfate II biosynthesis, precursor 1 + UDP-galactose => H+ + keratan sulfate II biosynthesis, precursor 2 + UDP | Golgi apparatus | - | B4GALT1 or B4GALT2 or B4GALT5 or B4GALT3 | -
MAR07444 | keratan sulfate II biosynthesis, precursor 2 + UDP-N-acetylglucosamine => H+ + keratan sulfate II biosynthesis, precursor 3 + UDP | Golgi apparatus | - | B3GNT7 or B3GNT2 or B4GAT1 or QTGAL or B3GNT4 or B3GNT8 or B3GNT3 | -
MAR07445 | keratan sulfate II biosynthesis, precursor 3 + UDP-galactose => H+ + keratan sulfate II biosynthesis, precursor 4 + UDP | Golgi apparatus | - | B4GALT1 or B4GALT2 or B4GALT5 or B4GALT3 | -
MAR07446 | keratan sulfate II biosynthesis, precursor 4 + UDP-N-acetylglucosamine => H+ + keratan sulfate II biosynthesis, precursor 5 + UDP | Golgi apparatus | - | B3GNT7 or B3GNT2 or B4GAT1 or QTGAL or B3GNT4 or B3GNT8 or B3GNT3 | -
MAR07447 | keratan sulfate II biosynthesis, precursor 5 + PAPS => H+ + keratan sulfate II biosynthesis, precursor 6 + PAP | Golgi apparatus | 2.8.2.- | CHST5 or CHST4 or CHST2 or CHST6 | -
MAR07448 | keratan sulfate II biosynthesis, precursor 6 + UDP-galactose => H+ + keratan sulfate II biosynthesis, precursor 7 + UDP | Golgi apparatus | - | B4GALT1 or B4GALT2 or B4GALT5 or B4GALT3 | -
MAR07449 | keratan sulfate II biosynthesis, precursor 7 + UDP-N-acetylglucosamine => H+ + keratan sulfate II biosynthesis, precursor 8 + UDP | Golgi apparatus | - | B3GNT7 or B3GNT2 or B4GAT1 or QTGAL or B3GNT4 or B3GNT8 or B3GNT3 | -
MAR07450 | keratan sulfate II biosynthesis, precursor 8 + PAPS => H+ + keratan sulfate II biosynthesis, precursor 9 + PAP | Golgi apparatus | 2.8.2.- | CHST5 or CHST4 or CHST2 or CHST6 | -
MAR07451 | keratan sulfate II biosynthesis, precursor 9 + UDP-galactose => H+ + keratan sulfate II biosynthesis, precursor 10 + UDP | Golgi apparatus | - | B4GALT1 or B4GALT2 or B4GALT5 or B4GALT3 | -
MAR07452 | keratan sulfate II biosynthesis, precursor 10 + PAPS => H+ + keratan sulfate II (core 2-linked) + PAP | Golgi apparatus | 2.8.2.17, 2.8.2.21 | CHST3 or CHST7 or CHST1 | -
MAR07471 | core 4 + 2 UDP-galactose => 2 H+ + keratan sulfate II (core 4-linked), biosynthesis, precursor 1 + 2 UDP | Golgi apparatus | - | B4GALT1 or B4GALT2 or B4GALT5 or B4GALT3 | -
MAR07472 | CMP-N-acetylneuraminate + keratan sulfate II (core 4-linked), biosynthesis, precursor 1 => CMP + H+ + keratan sulfate II (core 4-linked), biosynthesis, precursor 2 | Golgi apparatus | 2.4.99.4 | ST3GAL1 or ST3GAL4 or ST3GAL2 | -
MAR07473 | keratan sulfate II (core 4-linked), biosynthesis, precursor 2 + UDP-N-acetylglucosamine => H+ + keratan sulfate II (core 4-linked), biosynthesis, precursor 3 + UDP | Golgi apparatus | - | B3GNT7 or B3GNT2 or B4GAT1 or QTGAL or B3GNT4 or B3GNT8 or B3GNT3 | -
MAR07474 | keratan sulfate II (core 4-linked), biosynthesis, precursor 3 + UDP-galactose => H+ + keratan sulfate II (core 4-linked), biosynthesis, precursor 4 + UDP | Golgi apparatus | - | B4GALT1 or B4GALT2 or B4GALT5 or B4GALT3 | -
MAR07475 | keratan sulfate II (core 4-linked), biosynthesis, precursor 4 + UDP-N-acetylglucosamine => H+ + keratan sulfate II (core 4-linked), biosynthesis, precursor 5 + UDP | Golgi apparatus | - | B3GNT7 or B3GNT2 or B4GAT1 or QTGAL or B3GNT4 or B3GNT8 or B3GNT3 | -
MAR07476 | keratan sulfate II (core 4-linked), biosynthesis, precursor 5 + PAPS => H+ + keratan sulfate II (core 4-linked), biosynthesis, precursor 6 + PAP | Golgi apparatus | 2.8.2.- | CHST5 or CHST4 or CHST2 or CHST6 | -
MAR07477 | keratan sulfate II (core 4-linked), biosynthesis, precursor 6 + UDP-galactose => H+ + keratan sulfate II (core 4-linked), biosynthesis, precursor 7 + UDP | Golgi apparatus | - | B4GALT1 or B4GALT2 or B4GALT5 or B4GALT3 | -
MAR07478 | keratan sulfate II (core 4-linked), biosynthesis, precursor 7 + UDP-N-acetylglucosamine => H+ + keratan sulfate II (core 4-linked), biosynthesis, precursor 8 + UDP | Golgi apparatus | - | B3GNT7 or B3GNT2 or B4GAT1 or QTGAL or B3GNT4 or B3GNT8 or B3GNT3 | -
MAR07479 | keratan sulfate II (core 4-linked), biosynthesis, precursor 8 + PAPS => H+ + keratan sulfate II (core 4-linked), biosynthesis, precursor 9 + PAP | Golgi apparatus | 2.8.2.- | CHST5 or CHST4 or CHST2 or CHST6 | -
MAR07480 | keratan sulfate II (core 4-linked), biosynthesis, precursor 9 + UDP-galactose => H+ + keratan sulfate II (core 4-linked), biosynthesis, precursor 10 + UDP | Golgi apparatus | - | B4GALT1 or B4GALT2 or B4GALT5 or B4GALT3 | -
MAR07481 | keratan sulfate II (core 4-linked), biosynthesis, precursor 10 + PAPS => H+ + keratan sulfate II (core 4-linked) + PAP | Golgi apparatus | 2.8.2.17, 2.8.2.21 | CHST3 or CHST7 or CHST1 | -

Genes: ST3GAL4, ST3GAL3, B3GNT7, B3GNT2, B4GAT1, QTGAL, B3GNT4, B3GNT8, B3GNT3, B4GALT1, B4GALT2, B4GALT5, B4GALT3, CHST5, CHST4, CHST2, CHST6, CHST3, CHST7, CHST1, ST3GAL1, ST3GAL2

Subsystem: Keratan sulfate biosynthesis